Path2Models BMID000000142751: Pentose phosphate pathway
Organism: Bacillus subtilis subsp. subtilis str. BSP1
29 reactions and 23 genes.
The model assigns no subsystems; reactions are grouped by the KEGG pathway of their KEGG reaction, so a group may be only a fragment of its pathway. Arrows are two-way because the pipeline did not curate directions.

- D-fructofuranose 1,6-bisphosphate(4-) ⇌ D-glyceraldehyde 3-phosphate + glycerone phosphate in the intracellular. D-fructose-1,6-bisphosphate D-glyceraldehyde-3-phosphate-lyase (glycerone-phosphate-forming) (EC 4.1.2.13), encoded by A7A1_2730.
- pyruvate + D-glyceraldehyde 3-phosphate ⇌ 2-dehydro-3-deoxy-6-phosphonato-D-gluconate(3-) in the intracellular. 2-dehydro-3-deoxy-D-gluconate-6-phosphate D-glyceraldehyde-3-phosphate-lyase (EC 4.1.2.-, 4.1.2.14), encoded by A7A1_2896.
- H(+) + 2-dehydro-3-deoxy-6-phosphonato-D-gluconate(3-) + ADP ⇌ ATP + 2-dehydro-3-deoxy-D-gluconate in the intracellular. ATP:2-dehydro-3-deoxy-D-gluconate 6-phosphotransferase (EC 2.7.1.45), encoded by A7A1_2897.
- D-glyceraldehyde 3-phosphate + acetaldehyde ⇌ 2-deoxy-D-ribofuranose 5-phosphate(2-) in the intracellular. 2-deoxy-D-ribose-5-phosphate acetaldehyde-lyase (D-glyceraldehyde-3-phosphate-forming) (EC 4.1.2.4), encoded by A7A1_2000.
- H(+) + 2-deoxy-D-ribofuranose 5-phosphate(2-) + ADP ⇌ ATP + Deoxyribose in the intracellular. R02750 (EC 2.7.1.15), encoded by A7A1_1125.
- 2-deoxy-alpha-D-ribose 1-phosphate(2-) ⇌ 2-deoxy-D-ribofuranose 5-phosphate(2-) in the intracellular. 2-deoxy-D-ribose 1-phosphate 1,5-phosphomutase (EC 5.4.2.7), encoded by A7A1_3044.
- sedoheptulose 7-phosphate(2-) + D-glyceraldehyde 3-phosphate ⇌ D-xylulose 5-phosphate(2-) + D-ribose 5-phosphate in the intracellular. Sedoheptulose-7-phosphate:D-glyceraldehyde-3-phosphate glycolaldehyde transferase (EC 2.2.1.1), encoded by A7A1_0676.
- alpha-D-ribose 1-phosphate(2-) ⇌ D-ribose 5-phosphate in the intracellular. D-Ribose 1,5-phosphomutase (EC 5.4.2.2, 5.4.2.7), encoded by A7A1_3044 or A7A1_3796.
- H(+) + ADP + D-ribose 5-phosphate ⇌ ATP + beta-D-ribose in the intracellular. ATP:D-ribose 5-phosphotransferase (EC 2.7.1.15), encoded by A7A1_1125.
- D-ribulose 5-phosphate(2-) ⇌ D-ribose 5-phosphate in the intracellular. D-ribose-5-phosphate aldose-ketose-isomerase (EC 5.3.1.20, 5.3.1.6), encoded by A7A1_1019.
- D-xylulose 5-phosphate(2-) ⇌ D-ribulose 5-phosphate(2-) in the intracellular. D-Ribulose-5-phosphate 3-epimerase (EC 5.1.3.1), encoded by A7A1_3506.
- CO(2) + D-ribulose 5-phosphate(2-) + NADPH ⇌ 6-phosphonatooxy-D-gluconate + NADP(+) in the intracellular. 6-phospho-D-gluconate:NADP+ 2-oxidoreductase (decarboxylating) (EC 1.1.1.-, 1.1.1.44), encoded by A7A1_0856 or A7A1_3657.
- H2O + 6-O-phosphono-D-glucono-1,5-lactone ⇌ H(+) + 6-phosphonatooxy-D-gluconate in the intracellular. 6-Phospho-D-glucono-1,5-lactone lactonohydrolase (EC 3.1.1.31), encoded by A7A1_1445.
- H(+) + 6-phosphonatooxy-D-gluconate + ADP ⇌ ATP + D-gluconate in the intracellular. ATP:D-Gluconate 6-phosphotransferase (EC 2.7.1.12), encoded by A7A1_2398.
- H(+) + 2-dehydro-D-gluconate + NADPH ⇌ D-gluconate + NADP(+) in the intracellular. D-gluconate:NADP+ 2-oxidoreductase (EC 1.1.1.215), encoded by A7A1_2688.
- H(+) + D-gluconate + FAD ⇌ H(+) + FADH2 + 2-dehydro-D-gluconate in the intracellular. D-Gluconate:(acceptor) 2-oxidoreductase (EC 1.1.99.3), encoded by A7A1_2688.
- H(+) + 6-O-phosphono-D-glucono-1,5-lactone + NADPH ⇌ NADP(+) + beta-D-glucose 6-phosphate(2-) in the intracellular. D-glucose-6-phosphate:NADP+ 1-oxidoreductase (EC 1.1.1.49), encoded by A7A1_3658.
- alpha-D-glucose 6-phosphate(2-) ⇌ beta-D-glucose 6-phosphate(2-) in the intracellular. alpha-D-Glucose 6-phosphate ketol-isomerase (EC 5.1.3.15, 5.3.1.9), encoded by A7A1_2247.
- H(+) + D-glucono-1,5-lactone + NADPH ⇌ beta-D-glucose + NADP(+) in the intracellular. beta-D-Glucose:NADP+ 1-oxoreductase (EC 1.1.1.119, 1.1.1.47), encoded by A7A1_3085.
- H(+) + NADH(2-) + D-glucono-1,5-lactone ⇌ beta-D-glucose + NAD(+) in the intracellular. beta-D-Glucose:NAD+ 1-oxoreductase (EC 1.1.1.118, 1.1.1.47), encoded by A7A1_3085.
- beta-D-glucose + dioxygen ⇌ hydrogen peroxide + D-glucono-1,5-lactone in the intracellular. beta-D-Glucose:oxygen 1-oxidoreductase (EC 1.1.3.4, 1.1.3.5), encoded by A7A1_3085.
- D-ribulose 5-phosphate(2-) + formaldehyde ⇌ D-arabino-hex-3-ulose 6-phosphate(2-) in the intracellular. D-arabino-hex-3-ulose-6-phosphate formaldehyde-lyase (D-ribulose-5-phosphate-forming) (EC 4.1.2.-, 4.1.2.43), encoded by A7A1_1851.
- beta-D-fructofuranose 6-phosphate(2-) ⇌ D-arabino-hex-3-ulose 6-phosphate(2-) in the intracellular. D-arabino-hex-3-ulose-6-phosphate isomerase (EC 5.3.1.27), encoded by A7A1_1852.
- D-xylulose 5-phosphate(2-) + D-erythrose 4-phosphate(2-) ⇌ D-glyceraldehyde 3-phosphate + beta-D-fructofuranose 6-phosphate(2-) in the intracellular. D-Fructose 6-phosphate:D-glyceraldehyde-3-phosphate glycolaldehyde transferase (EC 2.2.1.1), encoded by A7A1_0676.
- D-erythrose 4-phosphate(2-) + beta-D-fructofuranose 6-phosphate(2-) ⇌ sedoheptulose 7-phosphate(2-) + D-glyceraldehyde 3-phosphate in the intracellular. sedoheptulose-7-phosphate:D-glyceraldehyde-3-phosphate glyceronetransferase (EC 2.2.1.2), encoded by A7A1_2731.
- H(+) + D-fructofuranose 1,6-bisphosphate(4-) + ADP ⇌ ATP + beta-D-fructofuranose 6-phosphate(2-) in the intracellular. ATP:D-fructose-6-phosphate 1-phosphotransferase (EC 2.7.1.11), encoded by A7A1_0762 or A7A1_2733.
- H2O + D-fructofuranose 1,6-bisphosphate(4-) ⇌ beta-D-fructofuranose 6-phosphate(2-) + phosphate in the intracellular. D-Fructose-1,6-bisphosphate 1-phosphohydrolase (EC 3.1.3.11), encoded by A7A1_2733 or A7A1_0762.
- beta-D-fructofuranose 6-phosphate(2-) ⇌ alpha-D-glucose 6-phosphate(2-) in the intracellular. alpha-D-Glucose 6-phosphate ketol-isomerase (EC 5.3.1.9), encoded by A7A1_2247.
- H(+) + AMP + D-fructofuranose 1,6-bisphosphate(4-) ⇌ ADP + beta-D-fructofuranose 6-phosphate(2-) in the intracellular. ADP:D-fructose-6-phosphate 1-phosphotransferase (EC 2.7.1.146), encoded by A7A1_0762 or A7A1_2733.

Genes: A7A1_2730, A7A1_0762, A7A1_2733, A7A1_2247, A7A1_2896, A7A1_1125, A7A1_3044, A7A1_2000, A7A1_3796, A7A1_0676, A7A1_1019, A7A1_3506, A7A1_0856, A7A1_3657, A7A1_1445, A7A1_3658, A7A1_2897, A7A1_2398, A7A1_3085, A7A1_2731, A7A1_2688, A7A1_1851, A7A1_1852